One subsystem of SRR9274835.asm1 (Gibbons-Lab/2021_microbiome_course_data), a genome-scale metabolic model of an organism or community that the file does not name: 4 reactions and 2 genes.
The model file names no subsystems; reactions are grouped by the subsystem or pathway that their identifiers have in BiGG, VMH, KEGG or MetaCyc, so a group may be only a fragment of its pathway.

- Geranylgeranyl diphosphate + Isopentenyl diphosphate → All trans Pentaprenyl diphosphate + Diphosphate in the cytosol. Geranylgeranyltranstransferase (EC 2.5.1.81), encoded by k141_12_15.
- Isopentenyl diphosphate + All trans Pentaprenyl diphosphate → All trans Hexaprenyl diphosphate + Diphosphate in the cytosol. Trans pentaprenyltranstransferase (EC 2.5.1.-), encoded by k141_12_15.
- 2-C-methyl-D-erythritol 2,4-cyclodiphosphate + Reduced ferredoxin + H+ ⇌ Oxidized ferredoxin + 1-hydroxy-2-methyl-2-(E)-butenyl 4-diphosphate + H2O in the cytosol. MECDPDH4E, encoded by k141_381_120.
- 2-C-methyl-D-erythritol 2,4-cyclodiphosphate + NADPH → 1-hydroxy-2-methyl-2-(E)-butenyl 4-diphosphate + H2O + NADP+ in the cytosol. 2C-methyl-D-erythritol 2,4 cyclodiphosphate dehydratase, encoded by k141_381_120.

Genes: k141_12_15, k141_381_120

Subsystem: Terpenoid backbone biosynthesis